One subsystem of Streptococcus_criceti_MAG_02_testmultiplegenomes (TheMEMOLab/SalmonMicrobialGenomeAtlas_SMGA), a genome-scale metabolic model of Streptococcus criceti: 3 reactions and 5 genes.
The model file names no subsystems; reactions are grouped by the subsystem or pathway that their identifiers have in BiGG, VMH, KEGG or MetaCyc, so a group may be only a fragment of its pathway.

1. acetaldehyde NAD plus oxidoreductase CoA acetylating, EC 1.2.1.10
   NAD+ + CoA + Acetaldehyde <=> H+ + NADH + Acetyl-CoA  (cytosol)
   Genes: (Streptococcus_criceti_MAG_02__testmultiplegenomes.RAST.CDS.3056 or Streptococcus_criceti_MAG_02__testmultiplegenomes.RAST.CDS.3306 or Streptococcus_criceti_MAG_02__testmultiplegenomes.RAST.CDS.406) or (Streptococcus_criceti_MAG_02__testmultiplegenomes.RAST.CDS.3056 or Streptococcus_criceti_MAG_02__testmultiplegenomes.RAST.CDS.406)

2. L Phenylalanine 2 oxoglutarate aminotransferase, EC 2.6.1.1, 2.6.1.5, 2.6.1.57
   2-Oxoglutarate + L-Phenylalanine <=> L-Glutamate + Phenylpyruvate  (cytosol)
   Genes: Streptococcus_criceti_MAG_02__testmultiplegenomes.RAST.CDS.2842

3. 2 phenylacetamide amidohydrolase, EC 3.5.1.4
   H2O + H+ + 2 Phenylacetamide <=> Ammonium + Phenylacetic acid  (cytosol)
   Genes: Streptococcus_criceti_MAG_02__testmultiplegenomes.RAST.CDS.1711

Genes: Streptococcus_criceti_MAG_02__testmultiplegenomes.RAST.CDS.3056, Streptococcus_criceti_MAG_02__testmultiplegenomes.RAST.CDS.3306, Streptococcus_criceti_MAG_02__testmultiplegenomes.RAST.CDS.406, Streptococcus_criceti_MAG_02__testmultiplegenomes.RAST.CDS.2842, Streptococcus_criceti_MAG_02__testmultiplegenomes.RAST.CDS.1711

Subsystem: Phenylalanine metabolism